Generated by homology with MetaCyc database (JunGeng/Microbiota-D3): UDP-N-acetyl-D-glucosamine biosynthesis II
Organism: Clostridiales bacterium
4 reactions and 10 genes.

reaction | equation | compartment | EC | gene rule | PMID
glucokinase;alpha-D-glucopyranose 6-kinase;ATP:D-glucose 6-phosphotransferase;hexokinase | ATP + D-Glucose => ADP + D-glucose-6-phosphate + H+ | system | 2.7.1.1, 2.7.1.2 | WP_008719635.1 or WP_008720255.1 or WP_008724019.1 or WP_150846423.1 or WP_150846430.1 or WP_150846451.1 | -
phosphohexose isomerase;phosphoglucose isomerase;glucose-6-phosphate isomerase;Glucose-6-phosphate isomerase;glucose 6-phosphate isomerase | D-glucose-6-phosphate <=> beta-D-fructofuranose 6-phosphate | system | 5.3.1.9 | WP_040380463.1 | -
glutamine:fructose-6-phosphate amidotransferase;D-glucosamine-6-phosphate synthase;glutaminemdashfructose-6-phosphate transaminase;glucosamine:fructose-6-phosphate aminotransferase;L-glutaminemdashD-fructose-6-phosphate aminotransferase;glucosamine-fructose-6-phosphate aminotransferase | beta-D-fructofuranose 6-phosphate + L-glutamine <=> D-Glucosamine phosphate + L-glutamate | system | 2.6.1.16 | WP_008718941.1 or WP_008725852.1 | -
UDP-N-acetylglucosamine pyrophosphorylase;N-acetylglucosamine-1-phosphate uridylyltransferase;N-acetylglucosamine-1-phosphate uridyltransferase;UDP-N-acetylglucosamine diphosphorylase | N-acetyl-alpha-D-glucosamine 1-phosphate + H+ + UTP => diphosphate + UDP-N-acetyl-alpha-D-glucosamine | system | 2.7.7.23 | WP_008716159.1 | -